One subsystem of Pseudomonas_aeruginosa_BLD18_SEED_model (liaochen1988/Source_code_for_Pseudomonas_Metabolomics_Paper), a genome-scale metabolic model of Pseudomonas aeruginosa: 9 reactions and 10 genes.
The model file names no subsystems; reactions are grouped by the subsystem or pathway that their identifiers have in BiGG, VMH, KEGG or MetaCyc, so a group may be only a fragment of its pathway.

1. D ribulose 5 phosphate formate lyase L 3 4 dihydroxybutan 2 one 4 phosphate forming, EC 4.1.99.12
   D-Ribulose5-phosphate -> Formate + H+ + 3-4-dihydroxy-2-butanone4-phosphate  (cytosol_0)
   Genes: fig|287.6643.peg.982 and (fig|287.6643.peg.989 or fig|287.6643.peg.982)

2. 5 amino 6 D ribitylaminouracil butanedionetransferase, EC 2.5.1.78
   4--1-D-Ribitylamino-5-aminouracil + 3-4-dihydroxy-2-butanone4-phosphate <-> 2 H2O + Phosphate + H+ + 6-7-Dimethyl-8--1-D-ribityllumazine  (cytosol_0)
   Genes: fig|287.6643.peg.983

3. 6 7 Dimethyl 8 1 D ribityllumazine 6 7 dimethyl 8 1 D ribityllumazine 2 3 butanediyltransferase, EC 2.5.1.9
   H+ + 2 6-7-Dimethyl-8--1-D-ribityllumazine -> Riboflavin + 4--1-D-Ribitylamino-5-aminouracil  (cytosol_0)
   Genes: fig|287.6643.peg.981

4. ATP:riboflavin 5'-phosphotransferase, EC 2.7.1.26
   ATP + Riboflavin <-> ADP + FMN + H+  (cytosol_0)
   Genes: fig|287.6643.peg.5448 and fig|287.6643.peg.5448

5. ATP:FMN adenylyltransferase, EC 2.7.7.2
   ATP + FMN -> PPi + FAD  (cytosol_0)
   Genes: fig|287.6643.peg.5448 and fig|287.6643.peg.5448

6. GTP 7 8 8 9 dihydrolase diphosphate forming, EC 3.5.4.25
   3 H2O + GTP -> PPi + Formate + 3 H+ + 2,5-Diamino-6-(5'-phosphoribosylamino)-4-pyrimidineone  (cytosol_0)
   Genes: fig|287.6643.peg.982 or fig|287.6643.peg.989

7. 2 5 Diamino 6 hydroxy 4 5 phosphoribosylamino pyrimidine 2 aminohydrolase, EC 3.5.4.26
   H2O + H+ + 2,5-Diamino-6-(5'-phosphoribosylamino)-4-pyrimidineone -> NH3 + 5-Amino-6--5-phosphoribosylaminouracil  (cytosol_0)
   Genes: (fig|287.6643.peg.980 and fig|287.6643.peg.980) or (fig|287.6643.peg.3040 or fig|287.6643.peg.157 or fig|287.6643.peg.148 or fig|287.6643.peg.4227)

8. 5-amino-6-(5-phosphoribitylamino)uracil:NADP+ 1'-oxidoreductase, EC 1.1.1.193
   NADP + 5-Amino-6--5-phosphoribitylaminouracil <-> NADPH + H+ + 5-Amino-6--5-phosphoribosylaminouracil  (cytosol_0)
   Genes: fig|287.6643.peg.980 or fig|287.6643.peg.980

9. pyrimidine phosphatase, EC 3.1.3.-, 3.1.3.104
   5-Amino-6--5-phosphoribitylaminouracil + H2O -> Phosphate + 4--1-D-Ribitylamino-5-aminouracil  (cytosol_0)
   Genes: unknown gene

Genes: fig|287.6643.peg.982, fig|287.6643.peg.989, fig|287.6643.peg.5448, fig|287.6643.peg.983, fig|287.6643.peg.981, fig|287.6643.peg.980, fig|287.6643.peg.3040, fig|287.6643.peg.157, fig|287.6643.peg.148, fig|287.6643.peg.4227

Subsystem: Riboflavin metabolism